One subsystem of Path2Models BMID000000141296, a genome-scale metabolic model of Pyrococcus abyssi (strain GE5 / Orsay): 12 reactions and 26 genes.
The model assigns no subsystems; reactions are grouped by the KEGG pathway of their KEGG reaction, so a group may be only a fragment of its pathway. Arrows are two-way because the pipeline did not curate directions.

- H2O + fumarate(2-) <-> (S)-malate in the intracellular. (S)-malate hydro-lyase (fumarate-forming) (EC 4.2.1.2), encoded by PAB2030 or PAB2031.
- CoA + acetoacetyl-CoA(4-) <-> 2 acetyl-CoA(4-) in the intracellular. Acetyl-CoA:acetyl-CoA C-acetyltransferase (EC 2.3.1.16, 2.3.1.9), encoded by PAB0907.
- H(+) + CO(2) + reduced ferredoxin + acetyl-CoA(4-) <-> CoA + oxidized ferredoxin + pyruvate in the intracellular. pyruvate:ferredoxin 2-oxidoreductase (CoA-acetylating) (EC 1.2.7.-, 1.2.7.1), encoded by PAB1474 or PAB1475 or PAB1476.
- 2 H(+) + CO(2) + 2 reduced ferredoxin + succinyl-CoA(5-) <-> CoA + 2 oxidized ferredoxin + 2-oxoglutarate in the intracellular. 2-oxoglutarate:ferredoxin oxidoreductase (decarboxylating) (EC 1.2.7.3), encoded by PAB0341 or PAB0344 or PAB0345 or PAB0346 or PAB0347 or PAB0348 or PAB2359.
- H2O + pyruvate + ATP <-> 2 H(+) + AMP + phosphoenolpyruvate + phosphate in the intracellular. ATP:pyruvate,water phosphotransferase (EC 2.7.9.2), encoded by PAB0057 or PAB1441.
- H(+) + oxaloacetate + phosphate <-> CO(2) + H2O + phosphoenolpyruvate in the intracellular. phosphate:oxaloacetate carboxy-lyase (adding phosphate;phosphoenolpyruvate-forming) (EC 4.1.1.31), encoded by PAB2342 or PAB1253.
- formate + NADP(+) <-> CO(2) + NADPH in the intracellular. formate:NADP+ oxidoreductase (EC 1.2.1.2, 1.2.1.43), encoded by PAB1389 or PAB2442.
- pyruvate + ATP + bicarbonate <-> H(+) + oxaloacetate + ADP + phosphate in the intracellular. Pyruvate:carbon-dioxide ligase (ADP-forming) (EC 6.4.1.1), encoded by PAB1772.
- diphosphate(3-) + AMP + acetyl-CoA(4-) <-> CoA + acetate + ATP in the intracellular. Acetate:CoA ligase (AMP-forming) (EC 6.2.1.1), encoded by PAB0203 or PAB1937.
- succinyl-CoA(5-) <-> (R)-methylmalonyl-CoA(5-) in the intracellular. (R)-Methylmalonyl-CoA CoA-carbonylmutase (EC 5.4.99.2), encoded by PAB1800 or PAB2187.
- (R)-methylmalonyl-CoA(5-) <-> (S)-methylmalonyl-CoA(5-) in the intracellular. Methylmalonyl-CoA epimerase (EC 5.1.99.1), encoded by PAB2438.
- ATP + formate + (6S)-5,6,7,8-tetrahydrofolate <-> 10-formyltetrahydrofolate(2-) + ADP + phosphate in the intracellular. Formate:tetrahydrofolate ligase (ADP-forming) (EC 3.5.4.9, 6.3.4.3), encoded by PAB1268.

Subsystem: Carbon fixation pathways in prokaryotes